KBase model GCF_001878675.1: genome-scale metabolic model of Virgibacillus halodenitrificans

The model has 1254 reactions, 1122 metabolites and 888 genes. Metabolites by compartment: cytosol 1006, extracellular space 116.
The model file names no subsystems; reactions are grouped by the subsystem or pathway that their identifiers have in BiGG, VMH, KEGG or MetaCyc, so a group may be only a fragment of its pathway.

Subsystems (reactions, genes):
- Reactions with no subsystem: 237, 204
- Exchange and demand reactions: 118, 0
- Glycerophospholipid metabolism: 87, 14
- Transport: 80, 108
- Pyrimidine metabolism: 50, 34
- Purine metabolism: 48, 39
- Transport, Inner Membrane: 33, 54
- Arginine and proline metabolism: 30, 30
- Glycine, serine and threonine metabolism: 29, 36
- Porphyrin and chlorophyll metabolism: 28, 21
- Fatty acid biosynthesis: 28, 18
- Glycolysis / Gluconeogenesis: 23, 33
- Valine, leucine and isoleucine degradation: 22, 21
- Phenylalanine, tyrosine and tryptophan biosynthesis: 19, 18
- Fatty acid elongation: 17, 10
- Ubiquinone and other terpenoid-quinone biosynthesis: 17, 14
- Pentose phosphate pathway: 17, 17
- Folate biosynthesis: 15, 11
- Cysteine and methionine metabolism: 15, 14
- Histidine metabolism: 15, 22
- Alanine, aspartate and glutamate metabolism: 15, 18
- Amino sugar and nucleotide sugar metabolism: 14, 18
- Glyoxylate and dicarboxylate metabolism: 12, 20
- Citrate cycle (TCA cycle): 11, 10
- Pantothenate and CoA biosynthesis: 11, 10
- Oxidative Phosphorylation: 10, 17
- Terpenoid backbone biosynthesis: 10, 10
- Nicotinate and nicotinamide metabolism: 10, 9
- Pyruvate metabolism: 9, 12
- Lysine biosynthesis: 9, 7
- Riboflavin metabolism: 9, 5
- Propanoate metabolism: 9, 8
- Thiamine metabolism: 9, 8
- Valine, leucine and isoleucine biosynthesis: 9, 7
- Peptidoglycan biosynthesis: 7, 4
- Inorganic Ion Transport and Metabolism: 7, 14
- One carbon pool by folate: 7, 5
- Streptomycin biosynthesis: 6, 6
- beta-Alanine metabolism: 5, 13
- Vitamin B6 metabolism: 5, 6
- Galactose metabolism: 5, 9
- Alternate Carbon Metabolism: 4, 5
- Tryptophan metabolism: 4, 4
- Nitrogen metabolism: 4, 3
- Fatty Acid Degradation: 4, 11
- Synthesis and degradation of ketone bodies: 4, 5
- Butanoate metabolism: 4, 9
- Cofactor and Prosthetic Group Biosynthesis: 3, 8
- Starch and sucrose metabolism: 3, 4
- Lysine degradation: 3, 7
- Carotenoid biosynthesis: 3, 1
- Methane metabolism: 3, 4
- Phenylalanine metabolism: 3, 5
- Transport, extracellular: 3, 4
- Fructose and mannose metabolism: 3, 4
- D-Alanine metabolism: 3, 2
- Citric Acid Cycle: 3, 4
- D-Glutamine and D-glutamate metabolism: 3, 3
- Glycerolipid metabolism: 3, 12
- Biosynthesis of siderophore group nonribosomal peptides: 2, 2
- glycerol-3-phosphate to cytochrome bo oxidase electron transfer: 2, 1
- Taurine and hypotaurine metabolism: 2, 3
- Transport, Vacuolar: 2, 3
- Inositol phosphate metabolism: 2, 1
- Carbon fixation in photosynthetic organisms: 2, 3
- Aminobenzoate degradation: 2, 3
- Pentose and glucuronate interconversions: 2, 3
- Transport, periplasmatic: 2, 7
- superpathway of chorismate metabolism: 2, 1
- Tyrosine metabolism: 2, 1
- Glutathione metabolism: 2, 5
- Carbohydrates and related molecules: 2, 3
- aerobic respiration I (cytochrome c): 2, 8
- long-chain fatty acid activation: 2, 5
- Benzoate degradation: 1, 1
- S-adenosyl-L-methionine cycle I: 1, 1
- (aminomethyl)phosphonate degradation: 1, 2
- Methionine Metabolism: 1, 1
- Cysteine Metabolism: 1, 1
- Amino acids and related molecules: 1, 1
- Purine and Pyrimidine Biosynthesis: 1, 2
- poly(ribitol phosphate) wall teichoic acid biosynthesis I (B. subtilis): 1, 1
- Cyanoamino acid metabolism: 1, 1
- glycerol degradation I: 1, 1
- Butirosin and neomycin biosynthesis: 1, 2
- Teichoic acid biosynthesis: 1, 2
- superpathway of phospholipid biosynthesis I (bacteria): 1, 2
- Peptidoglycan Metabolism: 1, 1
- Naphthalene degradation: 1, 1
- Lipoic acid metabolism: 1, 1
- superoxide radicals degradation: 1, 3
- choline-O-sulfate degradation: 1, 1
- TCA cycle VII (acetate-producers): 1, 1
- Biotin metabolism: 1, 1
- rubber biosynthesis: 1, 1
- Alanine and Aspartate Metabolism: 1, 1
- glycerol degradation V: 1, 3
- molybdenum cofactor biosynthesis: 1, 1
- heterolactic fermentation: 1, 2
- ATP biosynthesis: 1, 6
- ophiobolin F biosynthesis: 1, 2
- enterobacterial common antigen biosynthesis: 1, 2
- Quinone Biosynthesis: 1, 2
- Selenocompound metabolism: 1, 1
- pyruvate to cytochrome bo oxidase electron transfer: 1, 1
- Valine, leucine, and isoleucine metabolism: 1, 3
- Carbon fixation pathways in prokaryotes: 1, 3
- superpathway of cytosolic glycolysis (plants), pyruvate dehydrogenase and TCA cycle: 1, 2
- Channel-type facilitator: 1, 3
- Styrene degradation: 1, 1
- Nucleotide Metabolism: 1, 1
- arsenic detoxification (mammals): 1, 3
- superpathway of histidine, purine, and pyrimidine biosynthesis: 1, 2
- Transport, Outer Membrane Porin: 1, 3
- sedoheptulose bisphosphate bypass: 1, 1
- pyruvate fermentation to ethanol II: 1, 1
- pentose phosphate pathway (oxidative branch) I: 1, 1
- Fatty acid activation: 1, 5
- Fatty acid synthesis: 1, 0
- L-lysine biosynthesis I: 1, 0
- trehalose biosynthesis I: 1, 0

Biomass reaction GramPositiveBiomass auto biomass: 41.2914 ATP + 0.00793966 NAD + 0.00793966 NADP + 0.00793966 CoA + 0.00793966 FAD + 0.00793966 Pyridoxal phosphate + 0.00793966 S-Adenosyl-L-methionine + 0.261005 L-Glutamate + 0.00793966 Heme + 0.00793966 Mn2+ + 0.409331 Glycine + 0.00793966 Zn2+ + 0.267561 L-Alanine + 0.0424026 GTP + 0.323695 L-Lysine + 0.148326 L-Aspartate + 0.00793966 GSH + 0.00793966 Sulfate + 0.193398 L-Arginine + 0.0261242 CTP + 0.261005 L-Glutamine + 0.216753 L-Serine + 0.00793966 TPP + 0.00793966 Cu2+ + 0.113498 L-Methionine + 0.0282247 UTP + 0.00793966 Ca2+ + 0.0544956 L-Tryptophan + 0.176189 L-Phenylalanine + 41.257 H+ + 0.11104 L-Tyrosine + 0.056954 L-Cysteine + 0.00793966 Tetrahydrofolate + 0.00793966 Cl- + 0.34746 L-Leucine + 0.0168249 dATP + 0.00793966 Putrescine + 0.0819482 L-Histidine + 0.161028 L-Proline + 0.148326 L-Asparagine + 0.00793966 Co2+ + 0.307716 L-Valine + 0.186842 L-Threonine + 0.00793966 Calomide + 0.00793966 10-Formyltetrahydrofolate + 0.00793966 K+ + 0.00793966 Riboflavin + 0.010052 dGTP + 0.00793966 Mg + 0.00793966 Spermidine + 0.270429 L-Isoleucine + 0.00793966 5-Methyltetrahydrofolate + 0.010052 dCTP + 0.0168249 TTP + 0.00793966 Siroheme + 0.00180606 Bactoprenyl diphosphate + 0.00793966 Fe2+ + 0.00793966 fe3 + 0.00180606 tcam + 0.00793966 ACP + 0.00793966 2-Demethylmenaquinone 8 + 0.00793966 Menaquinone 8 + 0.00858713 phosphatidylethanolamine dioctadecanoyl + 0.00858713 Phosphatidylglycerol dioctadecanoyl + 0.00793966 Ubiquinone-8 + 0.00180606 Peptidoglycan polymer (n subunits) + 0.00180606 glycerol teichoic acid (n=45), linked, unsubstituted + 0.00180606 glycerol teichoic acid (n=45), linked, D-ala substituted + 0.00180606 glycerol teichoic acid (n=45), linked, glucose substituted + 0.00858713 Diisoheptadecanoylphosphatidylethanolamine + 0.00858713 Dianteisoheptadecanoylphosphatidylethanolamine + 0.00858713 Diisoheptadecanoylphosphatidylglycerol + 0.00858713 Dianteisoheptadecanoylphosphatidylglycerol + 0.00180606 Stearoyllipoteichoic acid (n=24), linked, unsubstituted + 0.00180606 Isoheptadecanoyllipoteichoic acid (n=24), linked, unsubstituted + 0.00180606 Anteisoheptadecanoyllipoteichoic acid (n=24), linked, unsubstituted + 0.00180606 Stearoyllipoteichoic acid (n=24), linked, glucose substituted + 0.00180606 Isoheptadecanoyllipoteichoic acid (n=24), linked, glucose substituted + 0.00180606 Anteisoheptadecanoyllipoteichoic acid (n=24), linked, glucose substituted + 0.00180606 Stearoyllipoteichoic acid (n=24), linked, N-acetyl-D-glucosamine + 0.00180606 Isoheptadecanoyllipoteichoic acid (n=24), linked, N-acetyl-D-glucosamine + 0.00180606 Anteisoheptadecanoyllipoteichoic acid (n=24), linked, N-acetyl-D-glucosamine + 0.00180606 Stearoyllipoteichoic acid (n=24), linked, D-alanine substituted + 0.00180606 Isoheptadecanoyllipoteichoic acid (n=24), linked, D-alanine substituted + 0.00180606 Anteisoheptadecanoyllipoteichoic acid (n=24), linked, D-alanine substituted + 0.00858713 Stearoylcardiolipin (B. subtilis) + 0.00858713 Isoheptadecanoylcardiolipin (B. subtilis) + 0.00858713 Anteisoheptadecanoylcardiolipin (B. subtilis) + Protein biosynthesis + DNA replication + RNA transcription => 45.354 H2O + 41.257 ADP + 41.2491 Phosphate + 0.1849 PPi + 0.00793966 Dimethylbenzimidazole + 0.00793966 Cobinamide + Biomass + 0.00793966 apo-ACP + 0.00722423 Peptidoglycan polymer (n-1 subunits)